Pathway: Ubiquinone and other terpenoid-quinone biosynthesis - Wolbachia endosymbiont of Chrysomya megacephala
KEGG pathway wem00130
Organism: Wolbachia endosymbiont of Chrysomya megacephala (Prokaryotes > Bacteria > Alphaproteobacteria > Wolbachia)
Genes are placed on KEGG's reference pathway by orthology. The organism may not use every step.
Class: Metabolism > Metabolism of cofactors and vitamins

Ubiquinone (UQ), also called coenzyme Q, and plastoquinone (PQ) are electron carriers in oxidative phosphorylation and photosynthesis, respectively. The quinoid nucleus of ubiquinone is derived from the shikimate pathway; 4-hydroxybenzoate is directly formed from chorismate in bacteria, while it can be formed from either chorismate or tyrosine in yeast. The following biosynthesis of terpenoid moiety involves reactions of prenylation, decarboxylation, and three hydroxylations alternating with three methylations. The order of these reactions are somewhat different between bacteria and yeast. Phylloquinone (vitamin K1), menaquinone (vitamin K2), and tocopherol (vitamin E) are fat-soluble vitamins. Phylloquinone is a compound present in all photosynthetic plants serving as a cofactor for photosystem I-mediated electron transport. Menaquinone is an obligatory component of the electron-transfer pathway in bacteria.

## Ubiquinone biosynthesis, prokaryotes, chorismate (+ polyprenyl-PP) => ubiquinol (module M00117, partly present)
1) Chorismate <=> 4-Hydroxybenzoate. Reaction R01302. No gene is listed for this step.
2) 4-Hydroxybenzoate + all-trans-Polyprenyl diphosphate => 4-Hydroxy-3-polyprenylbenzoate. all-trans-Polyprenyl diphosphate + 4-Hydroxybenzoate <=> 4-Hydroxy-3-polyprenylbenzoate + Diphosphate (R05000, EC 2.5.1.39). Catalysed by 4-hydroxybenzoate polyprenyltransferase: CAI20_04785.
3) 4-Hydroxy-3-polyprenylbenzoate => 2-Polyprenylphenol. 2-Polyprenylphenol + CO2 <=> 4-Hydroxy-3-polyprenylbenzoate (R04985, EC 4.1.1.98). Catalysed by 4-hydroxy-3-polyprenylbenzoate decarboxylase: CAI20_05995; flavin prenyltransferase: CAI20_01115.
4) 2-Polyprenylphenol => 2-Polyprenyl-6-hydroxyphenol. Reaction R08768. No gene is listed for this step.
5) 2-Polyprenyl-6-hydroxyphenol => 2-Polyprenyl-6-methoxyphenol. 2-Polyprenyl-6-hydroxyphenol + S-Adenosyl-L-methionine <=> 2-Polyprenyl-6-methoxyphenol + S-Adenosyl-L-homocysteine (R08769, EC 2.1.1.222). Catalysed by 2-polyprenyl-6-hydroxyphenyl methylase / 3-demethylubiquinone-9 3-methyltransferase: CAI20_04445.
6) 2-Polyprenyl-6-methoxyphenol => 2-Methoxy-6-all-trans-polyprenyl-1,4-benzoquinol. 2-Polyprenyl-6-methoxyphenol + Oxygen <=> 2-Methoxy-6-all-trans-polyprenyl-1,4-benzoquinol + H2O (R12658, EC 1.14.13.-). Catalysed by 2-octaprenyl-6-methoxyphenol hydroxylase: CAI20_05590.
7) 2-Methoxy-6-all-trans-polyprenyl-1,4-benzoquinol => 5-Methoxy-2-methyl-3-(all-trans-polyprenyl)benzene-1,4-diol. S-Adenosyl-L-methionine + 2-Methoxy-6-all-trans-polyprenyl-1,4-benzoquinol <=> S-Adenosyl-L-homocysteine + 5-Methoxy-2-methyl-3-(all-trans-polyprenyl)benzene-1,4-diol (R09737, EC 2.1.1.201). Catalysed by demethylmenaquinone methyltransferase / 2-methoxy-6-polyprenyl-1,4-benzoquinol methylase: CAI20_03590.
8) 5-Methoxy-2-methyl-3-(all-trans-polyprenyl)benzene-1,4-diol => 3-Demethylubiquinol. 5-Methoxy-2-methyl-3-(all-trans-polyprenyl)benzene-1,4-diol + Reduced acceptor + Oxygen <=> 3-Demethylubiquinol + Acceptor + H2O (R12067, EC 1.14.99.60). Catalysed by 3-demethoxyubiquinol 3-hydroxylase: CAI20_02245.
9) 3-Demethylubiquinol => Ubiquinol. S-Adenosyl-L-methionine + 3-Demethylubiquinol <=> S-Adenosyl-L-homocysteine + Ubiquinol (R12657, EC 2.1.1.64). Catalysed by 2-polyprenyl-6-hydroxyphenyl methylase / 3-demethylubiquinone-9 3-methyltransferase: CAI20_04445.

## Further reactions
- Demethylmenaquinol => Menaquinol. Demethylmenaquinol + S-Adenosyl-L-methionine <=> Menaquinol + S-Adenosyl-L-homocysteine (R09736, EC 2.1.1.163). Catalysed by demethylmenaquinone methyltransferase / 2-methoxy-6-polyprenyl-1,4-benzoquinol methylase: CAI20_03590.
- Links 2-Polyprenyl-3-methyl-6-methoxy-1,4-benzoquinone and 2-Polyprenyl-3-methyl-5-hydroxy-6-methoxy-1,4-benzoquinone. 2-Polyprenyl-3-methyl-6-methoxy-1,4-benzoquinone + Reduced acceptor + Oxygen <=> 2-Polyprenyl-3-methyl-5-hydroxy-6-methoxy-1,4-benzoquinone + Acceptor + H2O (R08775, EC 1.14.13.-). Catalysed by 3-demethoxyubiquinol 3-hydroxylase: CAI20_02245.
- 2-Polyprenyl-6-methoxyphenol + Oxygen <=> 2-Polyprenyl-6-methoxy-1,4-benzoquinone + H2O (R08773, EC 1.14.13.-). Catalysed by 2-octaprenyl-6-methoxyphenol hydroxylase: CAI20_05590.
- 2-Polyprenyl-6-methoxy-1,4-benzoquinone + S-Adenosyl-L-methionine <=> 2-Polyprenyl-3-methyl-6-methoxy-1,4-benzoquinone + S-Adenosyl-L-homocysteine (R08774). Catalysed by demethylmenaquinone methyltransferase / 2-methoxy-6-polyprenyl-1,4-benzoquinol methylase: CAI20_03590.
